1122925.3 (emmamglass/ProbioticsAndWomensHealth): Phenylalanine, tyrosine and tryptophan biosynthesis
Organism: Paenibacillus sanguinis 2301083 = DSM 16941
19 reactions and 27 genes.
The model file names no subsystems; reactions are grouped by the subsystem or pathway that their identifiers have in BiGG, VMH, KEGG or MetaCyc, so a group may be only a fragment of its pathway.
Identifiers like plut:EI981_20880 are KEGG genes, often of other species, which seem to stand in for this genome's matching genes.

1. Dahpsyn-Rxn.N (rxn38069_c), EC 2.5.1.54, 4.1.2.15
   Phosphoenolpyruvate + D-Erythrose4-phosphate + H2O -> Phosphate + DAHP  (cytosol)
   Genes: plut:EI981_20880

2. 3-Dehydroquinate-Synthase-Rxn.D (rxn32559_c), EC 4.2.3.4
   DAHP -> Phosphate + 5-Dehydroquinate  (cytosol)
   Genes: plen:EIM92_14260

3. 3-DEHYDROQUINATE-DEHYDRATASE-RXN (rxn30580_c), EC 4.2.1.10
   5-Dehydroquinate <-> H2O + 3-Dehydroshikimate  (cytosol)
   Genes: plut:EI981_09795

4. Shikimate 5-Dehydrogenase (rxn27110_c), EC 1.1.1.25, 1.1.1.282
   Shikimate + NADP <-> 3-Dehydroshikimate + NADPH + H+  (cytosol)
   Genes: plut:EI981_07715 or fpla:A4U99_01790

5. L-arogenate:2-oxoglutarate aminotransferase (rxn37694_c), EC 2.6.1.57, 2.6.1.78
   Oxaloacetate + Pretyrosine <-> L-Aspartate + Prephenate  (cytosol)
   Genes: mdv:C5Q96_00430

6. Prephenate Dehydratase (rxn33346_c), EC 4.2.1.51, 4.2.1.91
   H+ + Prephenate -> H2O + CO2 + Phenylpyruvate  (cytosol)
   Genes: plut:EI981_23010 or ipo:Ilyop_1568 or spt:SPA1000 or anx:ACH33_05130 or cmar:IMCC12053_3035 or lne:FZC33_18180

7. Prephenate Dehydrogenase (rxn33078_c), EC 1.3.1.12
   NAD + Prephenate -> NADH + CO2 + p-hydroxyphenylpyruvate  (cytosol)
   Genes: plen:EIM92_14305

8. L-Arogenate hydro-lyase (decarboxylating) (rxn19253_c), EC 4.2.1.51, 4.2.1.91
   H+ + Pretyrosine -> H2O + CO2 + L-Phenylalanine  (cytosol)
   Genes: plut:EI981_23010 or ipo:Ilyop_1568 or spt:SPA1000 or anx:ACH33_05130 or cmar:IMCC12053_3035 or lne:FZC33_18180

9. ATP:shikimate 3-phosphotransferase (rxn38710_c), EC 2.7.1.71
   ATP + Shikimate <-> 3-phosphoshikimate + ADP + H+  (cytosol)
   Genes: plut:EI981_09085

10. 3-Phosphoshikimate 1-Carboxyvinyltransferase (rxn33166_c), EC 2.5.1.19
   Phosphoenolpyruvate + 3-phosphoshikimate -> 5-O--1-Carboxyvinyl-3-phosphoshikimate + Phosphate  (cytosol)
   Genes: elt:FGE20_03965 or plen:EIM92_12975

11. Chorismate Synthase (rxn32460_c), EC 4.2.3.5
   5-O--1-Carboxyvinyl-3-phosphoshikimate -> Phosphate + Chorismate  (cytosol)
   Genes: pyg:AWM70_09820

12. Chorismate Mutase (rxn33299_c), EC 5.4.99.5
   Chorismate -> Prephenate  (cytosol)
   Genes: plut:EI981_23025 or plen:EIM92_14265

13. ANS (rxn38043_c), EC 4.1.3.27
   L-Glutamine + Chorismate -> Pyruvate + L-Glutamate + H+ + Anthranilate  (cytosol)
   Genes: plut:EI981_10370

14. ANPRT (rxn38274_c), EC 2.4.2.18
   Anthranilate + PRPP -> N-5-phosphoribosyl-anthranilate + PPi + H+  (cytosol)
   Genes: sat:SYN_02590 or plut:EI981_10375 or daa:AKL17_1428

15. Pra Isomerase (rxn28082_c), EC 5.3.1.24
   N-5-phosphoribosyl-anthranilate <-> 1-(2-carboxyphenylamino)-1-deoxyribulose 5-phosphate  (cytosol)
   Genes: plen:EIM92_14285

16. 1-(2-Carboxyphenylamino)-1-deoxy-D-ribulose-5-phosphate (rxn33706_c), EC 4.1.1.48
   1-(2-carboxyphenylamino)-1-deoxyribulose 5-phosphate + H+ -> H2O + CO2 + Indoleglycerol phosphate  (cytosol)
   Genes: plen:EIM92_14280

17. (1S,2R)-1-C-(Indol-3-Yl)Glycerol 3-Phosphate D-Glyceraldehyde-3-Phosphate-Lyase (rxn33281_c), EC 4.1.2.8, 4.2.1.20
   Indoleglycerol phosphate <-> Glyceraldehyde3-phosphate + indol  (cytosol)
   Genes: plen:EIM92_14295 or plen:EIM92_14290

18. L-Serine hydro-lyase (adding indoleglycerol-phosphate) (rxn30979_c), EC 4.2.1.122, 4.2.1.20
   L-Serine + indol -> L-Tryptophan + H2O  (cytosol)
   Genes: plen:EIM92_14295 or plen:EIM92_14290

19. Chorismate Pyruvate-Lyase (Amino-Accepting; Anthranilate-Forming) (rxn32242_c), EC 4.1.3.27
   NH3 + Chorismate -> H2O + Pyruvate + H+ + Anthranilate  (cytosol)
   Genes: plut:EI981_10370